Cardiolipin Biosynthesis CL(i-15:0/i-15:0/i-22:0/i-24:0) (PW539879)

Organism: Mus musculus
Category: Metabolic
Propagated by homology from PW453107

Summary
Cardiolipin (CL) is an important component of the inner mitochondrial membrane where it constitutes about 20% of the total lipid composition. It is essential for the optimal function of numerous enzymes that are involved in mitochondrial energy metabolism (Wikipedia). Cardiolipin biosynthesis occurs mainly in the mitochondria, but there also exists an alternative synthesis route for CDP-diacylglycerol that takes place in the endoplasmic reticulum. This second route may supplement this pathway. All membrane-localized enzymes are coloured dark green in the image. First, dihydroxyacetone phosphate (or glycerone phosphate) from glycolysis is used by the cytosolic enzyme glycerol-3-phosphate dehydrogenase [NAD(+)] to synthesize sn-glycerol 3-phosphate. Second, the mitochondrial outer membrane enzyme glycerol-3-phosphate acyltransferase esterifies an acyl-group to the sn-1 position of sn-glycerol 3-phosphate to form 1-acyl-sn-glycerol 3-phosphate (lysophosphatidic acid or LPA). Third, the enzyme 1-acyl-sn-glycerol-3-phosphate acyltransferase converts LPA into phosphatidic acid (PA or 1,2-diacyl-sn-glycerol 3-phosphate) by esterifying an acyl-group to the sn-2 position of the glycerol backbone. PA is then transferred to the inner mitochondrial membrane to continue cardiolipin synthesis. Fourth, magnesium-dependent phosphatidate cytidylyltransferase catalyzes the conversion of PA into CDP-diacylglycerol. Fifth, CDP-diacylglycerol--glycerol-3-phosphate 3-phosphatidyltransferase synthesizes phosphatidylglycerophosphate (PGP). Sixth, phosphatidylglycerophosphatase and protein-tyrosine phosphatase dephosphorylates PGP to form phosphatidylglycerol (PG). Last, cardiolipin synthase catalyzes the synthesis of cardiolipin by transferring a phosphatidyl group from a second CDP-diacylglycerol to PG. It requires a divalent metal cation cofactor.

Proteins
Glycerol-3-phosphate dehydrogenase [NAD(+)], cytoplasmic (Gpd1, P13707); Glycerol-3-phosphate dehydrogenase [NAD(+)], cytoplasmic (Gpd1, Q5DTS5); 1-Acyl-sn-glycerol-3-phosphate acyltransferase epsilon (Agpat5, Q9D1E8); 1-acyl-sn-glycerol-3-phosphate acyltransferase epsilon (Agpat5, Q8CGN6); Phosphatidate cytidylyltransferase 2 (Cds2, Q99L43); Phosphatidate cytidylyltransferase 2 (Cds2, Q6NSU1); CDP-diacylglycerol--glycerol-3-phosphate 3-phosphatidyltransferase, mitochondrial (Pgs1, Q8BHF7); CDP-diacylglycerol--glycerol-3-phosphate 3-phosphatidyltransferase, mitochondrial (Pgs1, Q8R4R7); Phosphatidylglycerophosphatase and protein-tyrosine phosphatase 1 (Ptpmt1, Q66GT5); Phosphatidylglycerophosphatase and protein-tyrosine phosphatase 1 (Ptpmt1, Q9D622); Glycerol-3-phosphate acyltransferase; Cardiolipin synthase

Genes in the diagram
Gpam, Crls1

Metabolites
CDP-DG(i-15:0/i-15:0); CDP-DG(i-22:0/i-24:0); Coenzyme A; Cytidine monophosphate; Cytidine triphosphate; Dihydroxyacetone phosphate; Glycerol 3-phosphate; Hydrogen Ion; Isopentadecanoyl-CoA; LysoPA(i-15:0/0:0); NAD; NADH; PA(i-15:0/i-15:0); PG(16:0/16:0); Phosphate; Pyrophosphate; Water

Reactions among these elements
1. Dihydroxyacetone phosphate + NADH => Glycerol 3-phosphate + NAD; catalyst: Glycerol-3-phosphate dehydrogenase [NAD(+)], cytoplasmic (Gpd1)
2. Isopentadecanoyl-CoA + Glycerol 3-phosphate => Coenzyme A + LysoPA(i-15:0/0:0); catalyst: Glycerol-3-phosphate acyltransferase